One subsystem of Lactobacillus sakei strain RI-499 (Tjmoutinho/Lactobacillus), a genome-scale metabolic model of Latilactobacillus sakei: 10 reactions and 9 genes.
The model file names no subsystems; reactions are grouped by the subsystem or pathway that their identifiers have in BiGG, VMH, KEGG or MetaCyc, so a group may be only a fragment of its pathway.

1. ATP:4-(Cytidine 5'-diphospho)-2-C-methyl-D-erythritol 2-phosphotransferase, EC 2.7.1.148
   ATP + 4--cytidine5-diphospho-2-C-methyl-D-erythritol <-> ADP + H+ + 2-phospho-4--cytidine5-diphospho-2-C-methyl-D-erythritol  (cytosol)
   Genes: 1599__SBML_DOT@SBML_DOT__peg_._60

2. ATP:(R)-mevalonate 5-phosphotransferase, EC 2.7.1.36
   ATP + Mevalonic acid <-> ADP + H+ + 5-phosphomevalonate  (cytosol)
   Genes: 1599__SBML_DOT@SBML_DOT__peg_._838 or 1599__SBML_DOT@SBML_DOT__peg_._895

3. ATP:(R)-5-phosphomevalonate phosphotransferase, EC 2.7.4.2
   ATP + H+ + 5-phosphomevalonate <-> ADP + 5-diphosphomevalonate  (cytosol)
   Genes: 1599__SBML_DOT@SBML_DOT__peg_._836

4. ATP:(R)-5-diphosphomevalonate carboxy-lyase (adding ATP; isopentenyl-diphosphate-forming), EC 4.1.1.33
   ATP + 5-diphosphomevalonate -> ADP + Phosphate + CO2 + Isopentenyldiphosphate  (cytosol)
   Genes: 1599__SBML_DOT@SBML_DOT__peg_._837

5. Isopentenyl-diphosphate delta3-delta2-isomerase, EC 5.3.3.2
   Isopentenyldiphosphate <-> DMAPP  (cytosol)
   Genes: 1599__SBML_DOT@SBML_DOT__peg_._835

6. Dimethylallyl-diphosphate:isopentenyl-diphosphate, EC 2.5.1.1
   Isopentenyldiphosphate + DMAPP -> PPi + H+ + Geranyldiphosphate  (cytosol)
   Genes: 1599__SBML_DOT@SBML_DOT__peg_._1808

7. Geranyl-diphosphate:isopentenyl-diphosphate geranyltrans-transferase, EC 2.5.1.10
   Isopentenyldiphosphate + Geranyldiphosphate -> PPi + H+ + Farnesyldiphosphate  (cytosol)
   Genes: 1599__SBML_DOT@SBML_DOT__peg_._1808 or 1599__SBML_DOT@SBML_DOT__peg_._1808

8. Undecaprenyl diphosphate synthase, EC 2.5.1.31
   8 Isopentenyldiphosphate + Farnesyldiphosphate <-> 8 PPi + 8 H+ + Bactoprenyl diphosphate  (cytosol)
   Genes: 1599__SBML_DOT@SBML_DOT__peg_._1373

9. (2E,6E)-farnesyl-diphosphate:isopentenyl-diphosphate farnesyltranstransferase (adding 3 isopentenyl units), EC 2.5.1.83
   3 Isopentenyldiphosphate + Farnesyldiphosphate -> 3 PPi + 3 H+ + all-trans-Hexaprenyl diphosphate  (cytosol)

10. (R)-Mevalonate:NAD+ oxidoreductase (CoA-acetylating), EC 1.1.1.88
   2 NAD + CoA + Mevalonic acid <-> 2 NADH + 2 H+ + HMG-CoA  (cytosol)
   Genes: 1599__SBML_DOT@SBML_DOT__peg_._398

Genes: 1599__SBML_DOT@SBML_DOT__peg_._835, 1599__SBML_DOT@SBML_DOT__peg_._60, 1599__SBML_DOT@SBML_DOT__peg_._837, 1599__SBML_DOT@SBML_DOT__peg_._838, 1599__SBML_DOT@SBML_DOT__peg_._895, 1599__SBML_DOT@SBML_DOT__peg_._398, 1599__SBML_DOT@SBML_DOT__peg_._1808, 1599__SBML_DOT@SBML_DOT__peg_._836, 1599__SBML_DOT@SBML_DOT__peg_._1373

Subsystem: Terpenoid backbone biosynthesis